Cardiolipin Biosynthesis CL(a-13:0/i-14:0/i-24:0/a-25:0) (SMP0046209, PW047115)

Organism: Homo sapiens
Category: Disease

Description:
Cardiolipin (CL) is an important component of the inner mitochondrial membrane where it constitutes about 20% of the total lipid composition. It is essential for the optimal function of numerous enzymes that are involved in mitochondrial energy metabolism. (Wikipedia) Cardiolipin biosynthesis occurs mainly in the mitochondria, but there also exists an alternative synthesis route for CDP-diacylglycerol that takes place in the endoplasmic reticulum. This second route may supplement this pathway. All membrane-localized enzymes are coloured dark green in the image. First, dihydroxyacetone phosphate (or glycerone phosphate) from glycolysis is used by the cytosolic enzyme glycerol-3-phosphate dehydrogenase [NAD(+)] to synthesize sn-glycerol 3-phosphate. Second, the mitochondrial outer membrane enzyme glycerol-3-phosphate acyltransferase esterifies an acyl-group to the sn-1 position of sn-glycerol 3-phosphate to form 1-acyl-sn-glycerol 3-phosphate (lysophosphatidic acid or LPA). Third, the enzyme 1-acyl-sn-glycerol-3-phosphate acyltransferase converts LPA into phosphatidic acid (PA or 1,2-diacyl-sn-glycerol 3-phosphate) by esterifying an acyl-group to the sn-2 position of the glycerol backbone. PA is then transferred to the inner mitochondrial membrane to continue cardiolipin synthesis. Fourth, magnesium-dependent phosphatidate cytidylyltransferase catalyzes the conversion of PA into CDP-diacylglycerol. Fifth, CDP-diacylglycerol--glycerol-3-phosphate 3-phosphatidyltransferase synthesizes phosphatidylglycerophosphate (PGP). Sixth, phosphatidylglycerophosphatase and protein-tyrosine phosphatase dephosphorylates PGP to form phosphatidylglycerol (PG). Last, cardiolipin synthase catalyzes the synthesis of cardiolipin by transferring a phosphatidyl group from a second CDP-diacylglycerol to PG. It requires a divalent metal cation cofactor. Newly synthesized cardiolipins undergo remodeling, a process carried out by the enzyme tafazzin. A mutated tafazzin gene disrupts this post-synthetic remodeling and causes Barth syndrome (BTHS), an X-linked human disease (PMID: 16973164). BTHS patients seem to lack acyl specificity and consequently, many potential cardiolipin species can exist (PMID: 16226238).

Steps:
1. NADH + Dihydroxyacetone phosphate + Hydrogen Ion => NAD + Glycerol 3-phosphate; catalysed by Glycerol-3-phosphate dehydrogenase [NAD(+)], cytoplasmic (GPD1)
2. Anteisotridecanoyl-CoA + Glycerol 3-phosphate => Coenzyme A + LPA(a-13:0/0:0); catalysed by Glycerol-3-phosphate acyltransferase 1, mitochondrial (GPAM)
3. LPA(a-13:0/0:0) + Isotetradecanoyl-CoA => Coenzyme A + PA(a-13:0/i-14:0); catalysed by 1-acyl-sn-glycerol-3-phosphate acyltransferase epsilon (AGPAT5)
4. Cytidine triphosphate + PA(a-13:0/i-14:0) => CDP-DG(a-13:0/i-14:0) + Pyrophosphate; catalysed by Phosphatidate cytidylyltransferase 2 (CDS2); EC 2.7.7.41
5. CDP-DG(a-13:0/i-14:0) + Glycerol 3-phosphate => Cytidine monophosphate + PGP(a-13:0/i-14:0); catalysed by CDP-diacylglycerol--glycerol-3-phosphate 3-phosphatidyltransferase, mitochondrial (PGS1); EC 2.7.8.5
6. Water + PGP(a-13:0/i-14:0) => PG(a-13:0/i-14:0) + Phosphate; catalysed by Phosphatidylglycerophosphatase and protein-tyrosine phosphatase 1 (PTPMT1)
7. CDP-DG(i-24:0/a-25:0) + PG(a-13:0/i-14:0) => Cytidine monophosphate + CL(a-13:0/i-14:0/i-24:0/a-25:0); catalysed by Cardiolipin synthase (CRLS1)

Linked pathways:
Glycolysis via Dihydroxyacetone phosphate

Proteins:
Phosphatidate cytidylyltransferase 2 (CDS2, O95674); Cardiolipin synthase (CRLS1, Q9UJA2); CDP-diacylglycerol--glycerol-3-phosphate 3-phosphatidyltransferase, mitochondrial (PGS1, Q32NB8); Glycerol-3-phosphate acyltransferase 1, mitochondrial (GPAM, Q9HCL2); Glycerol-3-phosphate dehydrogenase [NAD(+)], cytoplasmic (GPD1, P21695); Phosphatidylglycerophosphatase and protein-tyrosine phosphatase 1 (PTPMT1, Q8WUK0); 1-acyl-sn-glycerol-3-phosphate acyltransferase epsilon (AGPAT5, Q9NUQ2)

Metabolites:
Anteisotridecanoyl-CoA; CDP-DG(a-13:0/i-14:0); CDP-DG(i-24:0/a-25:0); CL(a-13:0/i-14:0/i-24:0/a-25:0); Coenzyme A; Cytidine monophosphate; Cytidine triphosphate; Dihydroxyacetone phosphate; Glycerol 3-phosphate; Hydrogen Ion; Isotetradecanoyl-CoA; LPA(a-13:0/0:0); NAD; NADH; PA(a-13:0/i-14:0); PG(a-13:0/i-14:0); PGP(a-13:0/i-14:0); Phosphate; Pyrophosphate; Water

References:
PMID 16678169, PMID 21173190, PMID 22409430, PMID 18238778, PMID 16460752, PMID 24549054, PMID 7772607, PMID 14702039, PMID 17974005